One subsystem of AGORA2 Acinetobacter baumannii AYE, a genome-scale metabolic model of Acinetobacter baumannii AYE, version 2.01: 182 reactions and 24 genes (part 1 of 2).

1. 14-methyl-hexa-decanoyl-ACP[acyl-carrier-protein] transferase, EC 2.3.1.180
   14-methyl-hexa-decanoyl-ACP + CoA <-> acyl carrier protein + fa12coa,Anteiso-C17:0 CoA Anteisoheptadecanoyl-CoA  (cytosol)
   Genes: ABAYE_RS11295 or ABAYE_RS14920

2. 2-methylbutanoyl-CoA[acyl-carrier-protein] transferase, EC 2.3.1.180
   2-methylbutanoyl-CoA(4-) + acyl carrier protein <-> 2-methylbutanoyl-ACP,2-methylbutyryl-ACP + CoA  (cytosol)
   Genes: ABAYE_RS14920 or ABAYE_RS11295

3. 12-methyl-tetra-decanoyl-ACP[acyl-carrier-protein] transferase, EC 2.3.1.180
   12-methyl-tetra-decanoyl-ACP + CoA <-> acyl carrier protein + fa4coa,Anteiso-C15:0 CoA Anteisopentadecanoyl-CoA  (cytosol)
   Genes: ABAYE_RS14920 or ABAYE_RS11295

4. 2-methylpropionyl-CoA[acyl-carrier-protein] transferase, EC 2.3.1.180
   acyl carrier protein + isobutyryl-CoA(4-) <-> 2-methylpropionyl-ACP,isobutyryl-ACP + CoA  (cytosol)
   Genes: ABAYE_RS11295 or ABAYE_RS14920

5. 14-methyl-pentadecanoyl-ACP[acyl-carrier-protein] transferase, EC 2.3.1.180
   14-methyl-pentadecanoyl-ACP + CoA <-> acyl carrier protein + fa6coa,Iso-C16:0 CoA Isohexadecanoyl-CoA  (cytosol)
   Genes: ABAYE_RS11295 or ABAYE_RS14920

6. 15-methyl-hexa-decanoyl-ACP[acyl-carrier-protein] transferase, EC 2.3.1.180
   15-methyl-hexa-decanoyl-ACP + CoA <-> acyl carrier protein + fa11coa, Iso-C17:0 CoA Isoheptadecanoyl-CoA  (cytosol)
   Genes: ABAYE_RS11295 or ABAYE_RS14920

7. 13-methyl-tetra-decanoyl-ACP[acyl-carrier-protein] transferase, EC 2.3.1.180
   13-methyl-tetra-decanoyl-ACP + CoA <-> acyl carrier protein + fa3coa,Iso-C15:0 CoA Isopentadecanoyl-CoA  (cytosol)
   Genes: ABAYE_RS11295 or ABAYE_RS14920

8. 12-methyl-tridecanoyl-ACP[acyl-carrier-protein] transferase, EC 2.3.1.180
   12-methyl-tridecanoyl-ACP + CoA <-> acyl carrier protein + fa1coa,Iso-C14:0 CoA Isotetradecanoyl-CoA  (cytosol)
   Genes: ABAYE_RS11295 or ABAYE_RS14920

9. 3-methylbutanoyl-CoA[acyl-carrier-protein] transferase, EC 2.3.1.180
   acyl carrier protein + Isovaleryl-CoA <-> 3-methylbutanoyl-ACP,isovaleryl-ACP + CoA  (cytosol)
   Genes: ABAYE_RS14920 or ABAYE_RS11295

10. hexadecanoyl-ACP[acyl-carrier-protein] transferase, EC 2.3.1.180
   CoA + Palmitoyl-ACP (n-C16:0ACP) <-> acyl carrier protein + Palmitoyl-CoA (n-C16:0CoA)  (cytosol)
   Genes: ABAYE_RS14920 or ABAYE_RS11295

11. stearyl-ACP[acyl-carrier-protein] transferase, EC 2.3.1.180
   CoA + Octadecanoyl-ACP (n-C18:0ACP) <-> acyl carrier protein + Stearoyl-CoA (n-C18:0CoA)  (cytosol)
   Genes: ABAYE_RS11295 or ABAYE_RS14920

12. tetradecanoyl-ACP[acyl-carrier-protein] transferase, EC 2.3.1.180
   CoA + Myristoyl-ACP (n-C14:0ACP) <-> acyl carrier protein + Tetradecanoyl-CoA (n-C14:0CoA)  (cytosol)
   Genes: ABAYE_RS14920 or ABAYE_RS11295

13. myristoyl-1-acylglycerol-3-phosphate O-acyltransferase, EC 2.3.1.51
   1-tetradecanoyl-sn-glycerol 3-phosphate + Tetradecanoyl-CoA (n-C14:0CoA) -> CoA + 1,2-ditetradecanoyl-sn-glycerol 3-phosphate  (cytosol)
   Genes: ABAYE_RS03025 or ABAYE_RS04190

14. CDP-diacylglycerol synthetase (n-C14:0), EC 2.7.7.41
   CTP + H+ + 1,2-ditetradecanoyl-sn-glycerol 3-phosphate -> CDP-1,2-ditetradecanoylglycerol + Diphosphate  (cytosol)
   Genes: ABAYE_RS08240

15. Phosphatidylglycerol synthase (n-C14:0), EC 2.7.8.5
   CDP-1,2-ditetradecanoylglycerol + Glycerol 3-phosphate -> CMP + H+ + Phosphatidylglycerophosphate (ditetradecanoyl, n-C14:0)  (cytosol)
   Genes: ABAYE_RS17215

16. phosphatidylglycerol phosphate phosphatase (n-C14:0), EC 3.1.3.27
   H2O + Phosphatidylglycerophosphate (ditetradecanoyl, n-C14:0) -> Phosphatidylglycerol (ditetradecanoyl, n-C14:0) + phosphate  (cytosol)
   Genes: ABAYE_RS01000

17. myristoyl-cardiolipin synthase, EC 2.7.8.-
   2 Phosphatidylglycerol (ditetradecanoyl, n-C14:0) <-> cardiolipin (tetratetradecanoyl, n-C14:0) + Glycerol  (cytosol)
   Genes: ABAYE_RS03030

18. palmitoyl-cardiolipin synthase, EC 2.7.8.-
   2 Phosphatidylglycerol (dihexadecanoyl, n-C16:0) <-> cardiolipin (tetrahexadecanoyl, n-C16:0) + Glycerol  (cytosol)
   Genes: ABAYE_RS03030

19. stearoyl-cardiolipin synthase, EC 2.7.8.-
   2 Phosphatidylglycerol (dioctadecanoyl, n-C18:0) <-> cardiolipin (tetraoctadecanoyl, n-C18:0) + Glycerol  (cytosol)
   Genes: ABAYE_RS03030

20. anteisopentadecanoyl-cardiolipin synthase, EC 2.7.8.-
   2 Phosphatidylglycerol (12-methyl-tetradecanoyl, anteiso-C15) <-> cardiolipin (12-methyl-tetradecanoyl, anteiso-C15) + Glycerol  (cytosol)
   Genes: ABAYE_RS03030

21. anteisoheptadecanoyl-cardiolipin synthase, EC 2.7.8.-
   2 Phosphatidylglycerol (14-methyl-hexadecanoyl, anteiso-C17) <-> cardiolipin (14-methyl-hexadecanoyl, anteiso-C17) + Glycerol  (cytosol)
   Genes: ABAYE_RS03030

22. isotetradecanoyl-cardiolipin synthase, EC 2.7.8.-
   2 Phosphatidylglycerol (12-methyltridecanoyl, iso-C14) <-> cardiolipin (12-methyl-tridecanoyl, iso-C14) + Glycerol  (cytosol)
   Genes: ABAYE_RS03030

23. isopentadecanoyl-cardiolipin synthase, EC 2.7.8.-
   2 Phosphatidylglycerol (13-methyltetradecanoyl, iso-C15) <-> cardiolipin (13-methyl-tetradecanoyl, iso-C15) + Glycerol  (cytosol)
   Genes: ABAYE_RS03030

24. isohexadecanoyl-cardiolipin synthase, EC 2.7.8.-
   2 Phosphatidylglycerol (14-methylpentadecanoyl, iso-C16) <-> cardiolipin (14-methyl-pentadecanoyl, iso-C16) + Glycerol  (cytosol)
   Genes: ABAYE_RS03030

25. isoheptadecanoyl-cardiolipin synthase, EC 2.7.8.-
   2 Phosphatidylglycerol (15-methyl-hexadecanoyl, iso-C17) <-> cardiolipin (15-methyl-hexadecanoyl, iso-C17) + Glycerol  (cytosol)
   Genes: ABAYE_RS03030

26. Glycerol Kinase, EC 2.7.1.30
   ATP + Glycerol -> ADP + Glycerol 3-phosphate + H+  (cytosol)
   Genes: ABAYE_RS04620

27. glycerol-3-phosphate acyltransferase (C12:0), EC 2.3.1.15
   Dodecanoyl-ACP (n-C12:0ACP) + Glycerol 3-phosphate -> 1-acyl-sn-glycerol 3-phosphate(2-) + acyl carrier protein  (cytosol)
   Genes: ABAYE_RS02500

28. 1-tetradecanoyl-sn-glycerol 3-phosphate O-acyltransferase (n-C12:0), EC 2.3.1.51
   1-acyl-sn-glycerol 3-phosphate(2-) + Dodecanoyl-ACP (n-C12:0ACP) -> acyl carrier protein + 1,2-didodecanoyl-sn-glycerol 3-phosphate  (cytosol)
   Genes: ABAYE_RS04190 or ABAYE_RS03025

29. CDP-diacylglycerol synthetase (n-C12:0), EC 2.7.7.41
   CTP + H+ + 1,2-didodecanoyl-sn-glycerol 3-phosphate -> CDP-1,2-didodecanoylglycerol + Diphosphate  (cytosol)
   Genes: ABAYE_RS08240

30. Phosphatidylglycerol synthase (n-C12:0), EC 2.7.8.5
   CDP-1,2-didodecanoylglycerol + Glycerol 3-phosphate -> CMP + H+ + Phosphatidylglycerophosphate (didodecanoyl, n-C12:0)  (cytosol)
   Genes: ABAYE_RS17215

31. phosphatidylglycerol phosphate phosphatase (n-C14:0), EC 3.1.3.27
   H2O + Phosphatidylglycerophosphate (didodecanoyl, n-C12:0) -> Phosphatidylglycerol (didodecanoyl, n-C12:0) + phosphate  (cytosol)
   Genes: ABAYE_RS01000

32. Phosphatidylserine syntase (n-C12:0), EC 2.7.8.8
   CDP-1,2-didodecanoylglycerol + L-serine -> CMP + H+ + phosphatidylserine (didodecanoyl, n-C12:0)  (cytosol)
   Genes: ABAYE_RS02880

33. Phosphatidylserine decarboxylase (n-C12:0), EC 4.1.1.65
   H+ + phosphatidylserine (didodecanoyl, n-C12:0) -> CO2 + phosphatidylethanolamine (didodecanoyl, n-C12:0)  (cytosol)
   Genes: ABAYE_RS01060

34. Lysophospholipase L1 (2-acylglycerophosphotidate, n-C12:0), EC 3.1.1.5
   1-acyl-sn-glycerol 3-phosphate(2-) + H2O -> laurate + Glycerol 3-phosphate + H+  (cytosol)
   Genes: ABAYE_RS08000 or ABAYE_RS07695 or ABAYE_RS06295 or ABAYE_RS06080

35. glycerol-3-phosphate acyltransferase (C14:0), EC 2.3.1.15
   Glycerol 3-phosphate + Myristoyl-ACP (n-C14:0ACP) -> 1-tetradecanoyl-sn-glycerol 3-phosphate + acyl carrier protein  (cytosol)
   Genes: ABAYE_RS02500

36. 1-tetradecanoyl-sn-glycerol 3-phosphate O-acyltransferase (n-C14:0), EC 2.3.1.51
   1-tetradecanoyl-sn-glycerol 3-phosphate + Myristoyl-ACP (n-C14:0ACP) -> acyl carrier protein + 1,2-ditetradecanoyl-sn-glycerol 3-phosphate  (cytosol)
   Genes: ABAYE_RS04190 or ABAYE_RS03025

37. Lysophospholipase L1 (2-acylglycerophosphotidate, n-C14:0), EC 3.1.1.5
   1-tetradecanoyl-sn-glycerol 3-phosphate + H2O -> Glycerol 3-phosphate + H+ + tetradecanoate (n-C14:0)  (cytosol)
   Genes: ABAYE_RS06080 or ABAYE_RS06295 or ABAYE_RS07695 or ABAYE_RS08000

38. glycerol-3-phosphate acyltransferase (C14:1), EC 2.3.1.15
   Glycerol 3-phosphate + cis-tetradec-7-enoyl-[acyl-carrier protein] (n-C14:1) -> 1-tetradec-7-enoyl-sn-glycerol 3-phosphate + acyl carrier protein  (cytosol)
   Genes: ABAYE_RS02500

39. 1-tetradec-7-enoyl-sn-glycerol 3-phosphate O-acyltransferase (n-C14:1), EC 2.3.1.51
   1-tetradec-7-enoyl-sn-glycerol 3-phosphate + cis-tetradec-7-enoyl-[acyl-carrier protein] (n-C14:1) -> acyl carrier protein + 1,2-ditetradec-7-enoyl-sn-glycerol 3-phosphate  (cytosol)
   Genes: ABAYE_RS04190 or ABAYE_RS03025

40. CDP-diacylglycerol synthetase (n-C14:1), EC 2.7.7.41
   CTP + H+ + 1,2-ditetradec-7-enoyl-sn-glycerol 3-phosphate -> CDP-1,2-ditetradec-7-enoylglycerol + Diphosphate  (cytosol)
   Genes: ABAYE_RS08240

41. Phosphatidylglycerol synthase (n-C14:1), EC 2.7.8.5
   CDP-1,2-ditetradec-7-enoylglycerol + Glycerol 3-phosphate -> CMP + H+ + Phosphatidylglycerophosphate (ditetradec-7-enoyl, n-C14:1)  (cytosol)
   Genes: ABAYE_RS17215

42. phosphatidylglycerol phosphate phosphatase (n-C14:1), EC 3.1.3.27
   H2O + Phosphatidylglycerophosphate (ditetradec-7-enoyl, n-C14:1) -> Phosphatidylglycerol (ditetradec-7-enoyl, n-C14:1) + phosphate  (cytosol)
   Genes: ABAYE_RS01000

43. Phosphatidylserine syntase (n-C14:1), EC 2.7.8.8
   CDP-1,2-ditetradec-7-enoylglycerol + L-serine -> CMP + H+ + phosphatidylserine (ditetradec-7-enoyl, n-C14:1)  (cytosol)
   Genes: ABAYE_RS02880

44. Phosphatidylserine decarboxylase (n-C14:1), EC 4.1.1.65
   H+ + phosphatidylserine (ditetradec-7-enoyl, n-C14:1) -> CO2 + phosphatidylethanolamine (ditetradec-7-enoyl, n-C14:1)  (cytosol)
   Genes: ABAYE_RS01060

45. Lysophospholipase L1 (2-acylglycerophosphotidate, n-C14:1), EC 3.1.1.5
   1-tetradec-7-enoyl-sn-glycerol 3-phosphate + H2O -> Glycerol 3-phosphate + H+ + tetradecenoate (n-C14:1)  (cytosol)
   Genes: ABAYE_RS08000 or ABAYE_RS07695 or ABAYE_RS06295 or ABAYE_RS06080

46. glycerol-3-phosphate acyltransferase (C16:0), EC 2.3.1.15
   Glycerol 3-phosphate + Palmitoyl-ACP (n-C16:0ACP) -> 1-hexadecanoyl-sn-glycerol 3-phosphate + acyl carrier protein  (cytosol)
   Genes: ABAYE_RS02500

47. palmitoyl-1-acylglycerol-3-phosphate O-acyltransferase, EC 2.3.1.51
   1-hexadecanoyl-sn-glycerol 3-phosphate + Palmitoyl-CoA (n-C16:0CoA) -> CoA + 1,2-dihexadecanoyl-sn-glycerol 3-phosphate  (cytosol)
   Genes: ABAYE_RS03025 or ABAYE_RS04190

48. CDP-diacylglycerol synthetase (n-C16:0), EC 2.7.7.41
   CTP + H+ + 1,2-dihexadecanoyl-sn-glycerol 3-phosphate -> CDP-1,2-dihexadecanoylglycerol + Diphosphate  (cytosol)
   Genes: ABAYE_RS08240

49. Phosphatidylglycerol synthase (n-C16:0), EC 2.7.8.5
   CDP-1,2-dihexadecanoylglycerol + Glycerol 3-phosphate -> CMP + H+ + Phosphatidylglycerophosphate (dihexadecanoyl, n-C16:0)  (cytosol)
   Genes: ABAYE_RS17215

50. phosphatidylglycerol phosphate phosphatase (n-C16:0), EC 3.1.3.27
   H2O + Phosphatidylglycerophosphate (dihexadecanoyl, n-C16:0) -> Phosphatidylglycerol (dihexadecanoyl, n-C16:0) + phosphate  (cytosol)
   Genes: ABAYE_RS01000

51. Phosphatidylserine syntase (n-C16:0), EC 2.7.8.8
   CDP-1,2-dihexadecanoylglycerol + L-serine -> CMP + H+ + phosphatidylserine (dihexadecanoyl, n-C16:0)  (cytosol)
   Genes: ABAYE_RS02880

52. Phosphatidylserine decarboxylase (n-C16:0), EC 4.1.1.65
   H+ + phosphatidylserine (dihexadecanoyl, n-C16:0) -> CO2 + phosphatidylethanolamine (dihexadecanoyl, n-C16:0)  (cytosol)
   Genes: ABAYE_RS01060

53. 1-hexadecanoyl-sn-glycerol 3-phosphate O-acyltransferase (n-C16:0), EC 2.3.1.51
   1-hexadecanoyl-sn-glycerol 3-phosphate + Palmitoyl-ACP (n-C16:0ACP) -> acyl carrier protein + 1,2-dihexadecanoyl-sn-glycerol 3-phosphate  (cytosol)
   Genes: ABAYE_RS04190 or ABAYE_RS03025

54. Lysophospholipase L1 (2-acylglycerophosphotidate, n-C16:0), EC 3.1.1.5
   1-hexadecanoyl-sn-glycerol 3-phosphate + H2O -> Glycerol 3-phosphate + H+ + Hexadecanoate (n-C16:0)  (cytosol)
   Genes: ABAYE_RS06080 or ABAYE_RS08000 or ABAYE_RS07695 or ABAYE_RS06295

55. glycerol-3-phosphate acyltransferase (C16:1), EC 2.3.1.15
   Glycerol 3-phosphate + cis-hexadec-9-enoyl-[acyl-carrier protein] (n-C16:1) -> 1-hexadec-9-enoyl-sn-glycerol 3-phosphate + acyl carrier protein  (cytosol)
   Genes: ABAYE_RS02500

56. 1-hexadec-7-enoyl-sn-glycerol 3-phosphate O-acyltransferase (n-C16:1), EC 2.3.1.51
   1-hexadec-9-enoyl-sn-glycerol 3-phosphate + cis-hexadec-9-enoyl-[acyl-carrier protein] (n-C16:1) -> acyl carrier protein + 1,2-dihexadec-9-enoyl-sn-glycerol 3-phosphate  (cytosol)
   Genes: ABAYE_RS03025 or ABAYE_RS04190

57. CDP-diacylglycerol synthetase (n-C16:1), EC 2.7.7.41
   CTP + H+ + 1,2-dihexadec-9-enoyl-sn-glycerol 3-phosphate -> CDP-1,2-dihexadec-9-enoylglycerol + Diphosphate  (cytosol)
   Genes: ABAYE_RS08240

58. Phosphatidylglycerol synthase (n-C16:1), EC 2.7.8.5
   CDP-1,2-dihexadec-9-enoylglycerol + Glycerol 3-phosphate -> CMP + H+ + Phosphatidylglycerophosphate (dihexadec-9-enoyl, n-C16:1)  (cytosol)
   Genes: ABAYE_RS17215

59. phosphatidylglycerol phosphate phosphatase (n-C16:1), EC 3.1.3.27
   H2O + Phosphatidylglycerophosphate (dihexadec-9-enoyl, n-C16:1) -> Phosphatidylglycerol (dihexadec-9-enoyl, n-C16:1) + phosphate  (cytosol)
   Genes: ABAYE_RS01000

60. Phosphatidylserine syntase (n-C16:1), EC 2.7.8.8
   CDP-1,2-dihexadec-9-enoylglycerol + L-serine -> CMP + H+ + phosphatidylserine (dihexadec-9-enoyl, n-C16:1)  (cytosol)
   Genes: ABAYE_RS02880

61. Phosphatidylserine decarboxylase (n-C16:1), EC 4.1.1.65
   H+ + phosphatidylserine (dihexadec-9-enoyl, n-C16:1) -> CO2 + phosphatidylethanolamine (dihexadec-9enoyl, n-C16:1)  (cytosol)
   Genes: ABAYE_RS01060

62. Lysophospholipase L1 (2-acylglycerophosphotidate, n-C16:1), EC 3.1.1.5
   1-hexadec-9-enoyl-sn-glycerol 3-phosphate + H2O -> Glycerol 3-phosphate + H+ + Hexadecenoate (n-C16:1)  (cytosol)
   Genes: ABAYE_RS06080 or ABAYE_RS06295 or ABAYE_RS07695 or ABAYE_RS08000

63. glycerol-3-phosphate acyltransferase (C18:0), EC 2.3.1.15
   Glycerol 3-phosphate + Octadecanoyl-ACP (n-C18:0ACP) -> 1-octadecanoyl-sn-glycerol 3-phosphate + acyl carrier protein  (cytosol)
   Genes: ABAYE_RS02500

64. stearoyl-1-acylglycerol-3-phosphate O-acyltransferase, EC 2.3.1.51
   1-octadecanoyl-sn-glycerol 3-phosphate + Stearoyl-CoA (n-C18:0CoA) -> CoA + 1,2-dioctadecanoyl-sn-glycerol 3-phosphate  (cytosol)
   Genes: ABAYE_RS04190 or ABAYE_RS03025

65. CDP-diacylglycerol synthetase (n-C18:0), EC 2.7.7.41
   CTP + H+ + 1,2-dioctadecanoyl-sn-glycerol 3-phosphate -> CDP-1,2-dioctadecanoylglycerol + Diphosphate  (cytosol)
   Genes: ABAYE_RS08240

66. Phosphatidylglycerol synthase (n-C18:0), EC 2.7.8.5
   CDP-1,2-dioctadecanoylglycerol + Glycerol 3-phosphate -> CMP + H+ + Phosphatidylglycerophosphate (dioctadecanoyl, n-C18:0)  (cytosol)
   Genes: ABAYE_RS17215

67. phosphatidylglycerol phosphate phosphatase (n-C18:0), EC 3.1.3.27
   H2O + Phosphatidylglycerophosphate (dioctadecanoyl, n-C18:0) -> Phosphatidylglycerol (dioctadecanoyl, n-C18:0) + phosphate  (cytosol)
   Genes: ABAYE_RS01000

68. Phosphatidylserine syntase (n-C18:0), EC 2.7.8.8
   CDP-1,2-dioctadecanoylglycerol + L-serine -> CMP + H+ + phosphatidylserine (dioctadecanoyl, n-C18:0)  (cytosol)
   Genes: ABAYE_RS02880

69. Phosphatidylserine decarboxylase (n-C18:0), EC 4.1.1.65
   H+ + phosphatidylserine (dioctadecanoyl, n-C18:0) -> CO2 + phosphatidylethanolamine (dioctadecanoyl, n-C18:0)  (cytosol)
   Genes: ABAYE_RS01060

70. 1-octadecanoyl-sn-glycerol 3-phosphate O-acyltransferase (n-C18:0), EC 2.3.1.51
   1-octadecanoyl-sn-glycerol 3-phosphate + Octadecanoyl-ACP (n-C18:0ACP) -> acyl carrier protein + 1,2-dioctadecanoyl-sn-glycerol 3-phosphate  (cytosol)
   Genes: ABAYE_RS04190 or ABAYE_RS03025

71. Lysophospholipase L1 (2-acylglycerophosphotidate, n-C18:0), EC 3.1.1.5
   1-octadecanoyl-sn-glycerol 3-phosphate + H2O -> Glycerol 3-phosphate + H+ + octadecanoate (n-C18:0)  (cytosol)
   Genes: ABAYE_RS08000 or ABAYE_RS07695 or ABAYE_RS06295 or ABAYE_RS06080

72. glycerol-3-phosphate acyltransferase (C18:1), EC 2.3.1.15
   Glycerol 3-phosphate + cis-octadec-11-enoyl-[acyl-carrier protein] (n-C18:1) -> 1-octadec-11-enoyl-sn-glycerol 3-phosphate + acyl carrier protein  (cytosol)
   Genes: ABAYE_RS02500

73. 1-octadec-7-enoyl-sn-glycerol 3-phosphate O-acyltransferase (n-C18:1), EC 2.3.1.51
   1-octadec-11-enoyl-sn-glycerol 3-phosphate + cis-octadec-11-enoyl-[acyl-carrier protein] (n-C18:1) -> acyl carrier protein + 1,2-dioctadec-11-enoyl-sn-glycerol 3-phosphate  (cytosol)
   Genes: ABAYE_RS03025 or ABAYE_RS04190

74. CDP-diacylglycerol synthetase (n-C18:1), EC 2.7.7.41
   CTP + H+ + 1,2-dioctadec-11-enoyl-sn-glycerol 3-phosphate -> CDP-1,2-dioctadec-11-enoylglycerol + Diphosphate  (cytosol)
   Genes: ABAYE_RS08240

75. Phosphatidylglycerol synthase (n-C18:1), EC 2.7.8.5
   CDP-1,2-dioctadec-11-enoylglycerol + Glycerol 3-phosphate -> CMP + H+ + Phosphatidylglycerophosphate (dioctadec-11-enoyl, n-C18:1)  (cytosol)
   Genes: ABAYE_RS17215

76. phosphatidylglycerol phosphate phosphatase (n-C18:1), EC 3.1.3.27
   H2O + Phosphatidylglycerophosphate (dioctadec-11-enoyl, n-C18:1) -> Phosphatidylglycerol (dioctadec-11-enoyl, n-C18:1) + phosphate  (cytosol)
   Genes: ABAYE_RS01000

77. Phosphatidylserine syntase (n-C18:1), EC 2.7.8.8
   CDP-1,2-dioctadec-11-enoylglycerol + L-serine -> CMP + H+ + phosphatidylserine (dioctadec-11-enoyl, n-C18:1)  (cytosol)
   Genes: ABAYE_RS02880

78. Phosphatidylserine decarboxylase (n-C18:1), EC 4.1.1.65
   H+ + phosphatidylserine (dioctadec-11-enoyl, n-C18:1) -> CO2 + phosphatidylethanolamine (dioctadec-11-enoyl, n-C18:1)  (cytosol)
   Genes: ABAYE_RS01060

79. Lysophospholipase L1 (2-acylglycerophosphotidate, n-C18:1), EC 3.1.1.5
   1-octadec-11-enoyl-sn-glycerol 3-phosphate + H2O -> Glycerol 3-phosphate + H+ + octadecenoate (n-C18:1)  (cytosol)
   Genes: ABAYE_RS08000 or ABAYE_RS07695 or ABAYE_RS06295 or ABAYE_RS06080

80. anteisopentadecanoyl-glycerol-3-phosphate O-acyltransferase, EC 2.3.1.15
   fa4coa,Anteiso-C15:0 CoA Anteisopentadecanoyl-CoA + Glycerol 3-phosphate + H+ -> 1-anteisopentadecanoyl-sn-glycerol 3-phosphate (12-methyl-tetradecanoyl, anteiso-C15) + CoA  (cytosol)
   Genes: ABAYE_RS02500

81. anteisopentadecanoyl-1-acylglycerol-3-phosphate O-acyltransferase, EC 2.3.1.51
   1-anteisopentadecanoyl-sn-glycerol 3-phosphate (12-methyl-tetradecanoyl, anteiso-C15) + fa4coa,Anteiso-C15:0 CoA Anteisopentadecanoyl-CoA -> CoA + H+ + 1,2-dianteisopentadecanoyl-sn-glycerol 3-phosphate (12-methyl-tetradecanoyl, anteiso-C15)  (cytosol)
   Genes: ABAYE_RS04190 or ABAYE_RS03025

82. anteisopentadecanoyl-phosphatidate cytidylyltransferase, EC 2.7.7.41
   CTP + H+ + 1,2-dianteisopentadecanoyl-sn-glycerol 3-phosphate (12-methyl-tetradecanoyl, anteiso-C15) -> CDP-1,2-dianteisopentadecanoylglycerol (12-methyl-tetradecanoyl, anteiso-C15) + Diphosphate  (cytosol)
   Genes: ABAYE_RS08240

83. anteisopentadecanoyl-CDPdiacylglycerolsn-glycerol-3-phosphate 3-phosphatidyltransferase, EC 2.7.8.5
   CDP-1,2-dianteisopentadecanoylglycerol (12-methyl-tetradecanoyl, anteiso-C15) + Glycerol 3-phosphate -> CMP + H+ + Phosphatidylglycerophosphate (12-methyl-tetradecanoyl, anteiso-C15)  (cytosol)
   Genes: ABAYE_RS17215

84. anteisopentadecanoyl-Phosphatidylglycerophosphate phosphohydrolase, EC 3.1.3.27
   H2O + Phosphatidylglycerophosphate (12-methyl-tetradecanoyl, anteiso-C15) -> Phosphatidylglycerol (12-methyl-tetradecanoyl, anteiso-C15) + phosphate  (cytosol)
   Genes: ABAYE_RS01000

85. anteisopentadecanoyl-CDPdiacylglycerol-serine O-phosphatidyltransferase, EC 2.7.8.8
   CDP-1,2-dianteisopentadecanoylglycerol (12-methyl-tetradecanoyl, anteiso-C15) + L-serine -> CMP + H+ + Phosphatidylserine (12-methyl-tetradecanoyl, anteiso-C15)  (cytosol)
   Genes: ABAYE_RS02880

86. anteisopentadecanoyl-phosphatidylserine decarboxylase, EC 4.1.1.65
   H+ + Phosphatidylserine (12-methyl-tetradecanoyl, anteiso-C15) -> CO2 + Phosphatidylethanolamine (12-methyl-tetradecanoyl, anteiso-C15)  (cytosol)
   Genes: ABAYE_RS01060

87. anteisoheptadecanoyl-glycerol-3-phosphate O-acyltransferase, EC 2.3.1.15
   fa12coa,Anteiso-C17:0 CoA Anteisoheptadecanoyl-CoA + Glycerol 3-phosphate -> 1-anteisoheptadecanoyl-sn-glycerol 3-phosphate (14-methyl-hexadecanoyl, anteiso-C17) + CoA  (cytosol)
   Genes: ABAYE_RS02500

88. anteisoheptadecanoyl-1-acylglycerol-3-phosphate O-acyltransferase, EC 2.3.1.51
   1-anteisoheptadecanoyl-sn-glycerol 3-phosphate (14-methyl-hexadecanoyl, anteiso-C17) + fa12coa,Anteiso-C17:0 CoA Anteisoheptadecanoyl-CoA -> CoA + 1,2-dianteisoheptadecanoyl-sn-glycerol 3-phosphate (14-methyl-hexadecanoyl, anteiso-C17)  (cytosol)
   Genes: ABAYE_RS04190 or ABAYE_RS03025

89. anteisoheptadecanoyl-phosphatidate cytidylyltransferase, EC 2.7.7.41
   CTP + H+ + 1,2-dianteisoheptadecanoyl-sn-glycerol 3-phosphate (14-methyl-hexadecanoyl, anteiso-C17) -> CDP-1,2-dianteisoheptadecanoylglycerol (14-methyl-hexadecanoyl, anteiso-C17) + Diphosphate  (cytosol)
   Genes: ABAYE_RS08240

90. anteisoheptadecanoyl-CDPdiacylglycerolsn-glycerol-3-phosphate 3-phosphatidyltransferase, EC 2.7.8.5
   CDP-1,2-dianteisoheptadecanoylglycerol (14-methyl-hexadecanoyl, anteiso-C17) + Glycerol 3-phosphate -> CMP + H+ + Phosphatidylglycerophosphate (14-methyl-hexadecanoyl, anteiso-C17)  (cytosol)
   Genes: ABAYE_RS17215

91. anteisoheptadecanoyl-Phosphatidylglycerophosphate phosphohydrolase, EC 3.1.3.27
   H2O + Phosphatidylglycerophosphate (14-methyl-hexadecanoyl, anteiso-C17) -> Phosphatidylglycerol (14-methyl-hexadecanoyl, anteiso-C17) + phosphate  (cytosol)
   Genes: ABAYE_RS01000

92. anteisoheptadecanoyl-CDPdiacylglycerol-serine O-phosphatidyltransferase, EC 2.7.8.8
   CDP-1,2-dianteisoheptadecanoylglycerol (14-methyl-hexadecanoyl, anteiso-C17) + L-serine -> CMP + H+ + Phosphatidylserine (14-methyl-hexadecanoyl, anteiso-C17)  (cytosol)
   Genes: ABAYE_RS02880

93. anteisoheptadecanoyl-phosphatidylserine decarboxylase, EC 4.1.1.65
   H+ + Phosphatidylserine (14-methyl-hexadecanoyl, anteiso-C17) -> CO2 + Phosphatidylethanolamine (14-methyl-hexadecanoyl, anteiso-C17)  (cytosol)
   Genes: ABAYE_RS01060

94. isotetradecanoyl-glycerol-3-phosphate O-acyltransferase, EC 2.3.1.15
   Glycerol 3-phosphate + H+ + fa1coa,Iso-C14:0 CoA Isotetradecanoyl-CoA -> 1-isotetradecanoyl-sn-glycerol 3-phosphate (12-methyl-tridecanoyl, iso-C14) + CoA  (cytosol)
   Genes: ABAYE_RS02500

95. isotetradecanoyl-1-acylglycerol-3-phosphate O-acyltransferase, EC 2.3.1.51
   1-isotetradecanoyl-sn-glycerol 3-phosphate (12-methyl-tridecanoyl, iso-C14) + fa1coa,Iso-C14:0 CoA Isotetradecanoyl-CoA -> CoA + H+ + 1,2-diisotetradecanoyl-sn-glycerol 3-phosphate (12-methyl-tridecanoyl, iso-C14)  (cytosol)
   Genes: ABAYE_RS04190 or ABAYE_RS03025

Subsystem: Glycerophospholipid metabolism